Bile acid metabolism in Lactobacillus animalis KCTC 3501
Subsystem of AGORA2 Lactobacillus animalis KCTC 3501, a genome-scale metabolic model of Lactobacillus animalis KCTC 3501, version 2.01. It holds 4 reactions and 1 gene.
Reactions are grouped by the subsystem they have in other AGORA2 strains.

- glycochenodeoxycholate + H2O -> chenodeoxycholate + Glycine + H+ in the extracellular. Glycochenodeoxycholate hydrolysis by bile salt hydrolase (EC 3.5.1.24), encoded by 930942.3.1757.peg.
- glycocholate + H2O -> Cholate + Glycine + H+ in the extracellular. Glycocholate hydrolysis by bile salt hydrolase (EC 3.5.1.24), encoded by 930942.3.1757.peg.
- H2O + taurochenodeoxycholate -> chenodeoxycholate + H+ + Taurine in the extracellular. Taurochenodeoxycholate hydrolysis by bile salt hydrolase (EC 3.5.1.24, EC 3.5.1.74), encoded by 930942.3.1757.peg.
- H2O + taurocholate -> Cholate + H+ + Taurine in the extracellular. Taurocholate hydrolysis by bile salt hydrolase (EC 3.5.1.24), encoded by 930942.3.1757.peg.